A KEGG organism pathway
Organism: Pseudomonas lurida (Prokaryotes > Bacteria > other Gammaproteobacteria > Pseudomonas) (part 2 of 2)
Projected from a reference pathway through KEGG orthologs, so not all of it need apply to this organism.

## Reaction sequence 14
4. [Glycine cleavage system H]-N6-octanoyl-L-lysine => Dihydrolipoylprotein. [Glycine cleavage system H]-N6-octanoyl-L-lysine + [Fe-S] cluster scaffold protein carrying a [4Fe-4S]2+ cluster + 2 S-Adenosyl-L-methionine + 2 Reduced [2Fe-2S] ferredoxin + 8 H+ <=> Dihydrolipoylprotein + [Fe-S] cluster scaffold protein + 2 Hydrogen sulfide + 4 Fe2+ + 2 L-Methionine + 2 5'-Deoxyadenosine + 2 Oxidized [2Fe-2S] ferredoxin (R12424, EC 2.8.1.8). Catalysed by lipoyl synthase: A7318_24200.

## Reaction sequence 15
1. L-Glutamate => gamma-L-Glutamyl-L-cysteine. ATP + L-Glutamate + L-Cysteine <=> ADP + Orthophosphate + gamma-L-Glutamyl-L-cysteine (R00894, EC 6.3.2.2). Catalysed by glutamate---cysteine ligase: A7318_00555.
2. gamma-L-Glutamyl-L-cysteine => Glutathione. ATP + gamma-L-Glutamyl-L-cysteine + Glycine <=> ADP + Orthophosphate + Glutathione (R00497, EC 6.3.2.3). Catalysed by glutathione synthase: A7318_25470.

## Reaction sequence 16
1. Uroporphyrinogen III => Precorrin 2. Reaction R03194 (A7318_15585, A7318_19760, A7318_26325), as in step 6 of reaction sequence 5.
2. Precorrin 2 => Precorrin 3A. S-Adenosyl-L-methionine + Precorrin 2 <=> S-Adenosyl-L-homocysteine + Precorrin 3A + H+ (R03948, EC 2.1.1.130). Catalysed by precorrin-2/cobalt-factor-2 C20-methyltransferase: A7318_02030.
3. Precorrin 3A => Precorrin 3B. Precorrin 3A + Oxygen + NADH + H+ <=> Precorrin 3B + NAD+ + H2O (R05217, EC 1.14.13.83). Catalysed by precorrin-3B synthase: A7318_02040.
4. Precorrin 3B => Precorrin 4. S-Adenosyl-L-methionine + Precorrin 3B <=> S-Adenosyl-L-homocysteine + Precorrin 4 (R05180, EC 2.1.1.131). Catalysed by cobalt-precorrin 5A hydrolase / cobalt-factor III methyltransferase / precorrin-3B C17-methyltransferase: A7318_02025.
5. Precorrin 4 => Precorrin 5. S-Adenosyl-L-methionine + Precorrin 4 <=> S-Adenosyl-L-homocysteine + Precorrin 5 (R05181, EC 2.1.1.133). Catalysed by precorrin-4/cobalt-precorrin-4 C11-methyltransferase: A7318_11185.
6. Precorrin 5 => Precorrin 6X. Precorrin 6X + Acetate + S-Adenosyl-L-homocysteine <=> Precorrin 5 + S-Adenosyl-L-methionine + H2O (R05219, EC 2.1.1.152). Catalysed by precorrin-6A synthase: A7318_10185.
7. Precorrin 6X => Precorrin 6Y. Precorrin 6Y + NADP+ <=> Precorrin 6X + NADPH + H+ (R05150, EC 1.3.1.54). Catalysed by precorrin-6A/cobalt-precorrin-6A reductase: A7318_02050.
8. Precorrin 6Y => Precorrin 8X. 2 S-Adenosyl-L-methionine + Precorrin 6Y <=> 2 S-Adenosyl-L-homocysteine + Precorrin 8X + CO2 (R05149, EC 2.1.1.132). Catalysed by precorrin-6B C5,15-methyltransferase / cobalt-precorrin-6B C5,C15-methyltransferase: A7318_02045.
9. Precorrin 8X <=> Hydrogenobyrinate (R05177, EC 5.4.99.61). Catalysed by precorrin-8X/cobalt-precorrin-8 methylmutase: A7318_02035.
10. Hydrogenobyrinate => Hydrogenobyrinate a,c diamide. Hydrogenobyrinate + 2 L-Glutamine + 2 ATP + 2 H2O <=> Hydrogenobyrinate a,c diamide + 2 Orthophosphate + 2 L-Glutamate + 2 ADP (R05224, EC 6.3.5.9). Catalysed by cobyrinic acid a,c-diamide synthase: A7318_19170.
11. Hydrogenobyrinate a,c diamide => Cob(II)yrinate a,c diamide. Hydrogenobyrinate a,c diamide + Cobalt ion + ATP + H2O <=> Cob(II)yrinate a,c diamide + Orthophosphate + ADP + H+ (R05227, EC 6.6.1.2). Catalysed by cobaltochelatase CobN: A7318_11160.

## Reaction sequence 17 (genes listed for only part of it)
1. Uroporphyrinogen III => Precorrin 2. Reaction R03194 (A7318_15585, A7318_19760, A7318_26325), as in step 6 of reaction sequence 5.
2. Precorrin 2 => Sirohydrochlorin. Reaction R03947 (A7318_15585), as in step 7 of reaction sequence 5.
3. Sirohydrochlorin => Cobalt-sirohydrochlorin. Reaction R05807. No gene is listed for this step.
4. Cobalt-sirohydrochlorin => Cobalt-factor III. Cobalt-sirohydrochlorin + S-Adenosyl-L-methionine <=> Cobalt-factor III + S-Adenosyl-L-homocysteine (R05808, EC 2.1.1.151). Catalysed by precorrin-2/cobalt-factor-2 C20-methyltransferase: A7318_02030.
5. Cobalt-factor III => Cobalt-precorrin 4. S-Adenosyl-L-methionine + Cobalt-factor III + Reduced acceptor <=> S-Adenosyl-L-homocysteine + Cobalt-precorrin 4 + Acceptor (R11580, EC 2.1.1.272). Catalysed by cobalt-precorrin 5A hydrolase / cobalt-factor III methyltransferase / precorrin-3B C17-methyltransferase: A7318_02025.
6. Cobalt-precorrin 4 => Cobalt-precorrin 5A. Cobalt-precorrin 4 + S-Adenosyl-L-methionine <=> Cobalt-precorrin 5A + S-Adenosyl-L-homocysteine (R05810, EC 2.1.1.271). Catalysed by precorrin-4/cobalt-precorrin-4 C11-methyltransferase: A7318_11185.
7. Cobalt-precorrin 5A => Cobalt-precorrin 5B. Cobalt-precorrin 5A + H2O <=> Cobalt-precorrin 5B + Acetaldehyde (R07772, EC 3.7.1.12). Catalysed by cobalt-precorrin 5A hydrolase: A7318_11180; cobalt-precorrin 5A hydrolase / cobalt-factor III methyltransferase / precorrin-3B C17-methyltransferase: A7318_02025.
8. Cobalt-precorrin 5B => Cobalt-precorrin 6. Reaction R07773. No gene is listed for this step.
9. Cobalt-precorrin 6 => Cobalt-dihydro-precorrin 6. Cobalt-precorrin 6 + NADH + H+ <=> Cobalt-dihydro-precorrin 6 + NAD+ (R05812, EC 1.3.1.106). Catalysed by precorrin-6A/cobalt-precorrin-6A reductase: A7318_02050.
10. Cobalt-dihydro-precorrin 6 => Cobalt-precorrin 7. Cobalt-dihydro-precorrin 6 + S-Adenosyl-L-methionine <=> Cobalt-precorrin 7 + S-Adenosyl-L-homocysteine + CO2 (R07774, EC 2.1.1.196). Catalysed by precorrin-6B C5,15-methyltransferase / cobalt-precorrin-6B C5,C15-methyltransferase: A7318_02045.
11. Cobalt-precorrin 7 => Cobalt-precorrin 8. Cobalt-precorrin 7 + S-Adenosyl-L-methionine <=> Cobalt-precorrin 8 + S-Adenosyl-L-homocysteine (R07775, EC 2.1.1.289). Catalysed by precorrin-6B C5,15-methyltransferase / cobalt-precorrin-6B C5,C15-methyltransferase: A7318_02045.
12. Cobalt-precorrin 8 <=> Cobyrinate (R05814, EC 5.4.99.60). Catalysed by precorrin-8X/cobalt-precorrin-8 methylmutase: A7318_02035.
13. Cobyrinate => Cob(II)yrinate a,c diamide. Cobyrinate + 2 L-Glutamine + 2 ATP + 2 H2O <=> Cob(II)yrinate a,c diamide + 2 L-Glutamate + 2 ADP + 2 Orthophosphate (R05815, EC 6.3.5.11). Catalysed by cobyrinic acid a,c-diamide synthase: A7318_19170.

## Reaction sequence 18 (genes listed for only part of it)
1. Malonyl-[acyl-carrier protein] => Malonyl-[acp] methyl ester. S-Adenosyl-L-methionine + Malonyl-[acyl-carrier protein] <=> S-Adenosyl-L-homocysteine + Malonyl-[acp] methyl ester (R09543, EC 2.1.1.197). Catalysed by malonyl-CoA O-methyltransferase: A7318_24815.
2. Malonyl-[acp] methyl ester => 3-Ketoglutaryl-[acp] methyl ester. Malonyl-[acp] methyl ester + Malonyl-[acyl-carrier protein] <=> 3-Ketoglutaryl-[acp] methyl ester + CO2 + Acyl-carrier protein (R10115, EC 2.3.1.179, 2.3.1.41). Catalysed by 3-oxoacyl-[acyl-carrier-protein] synthase I: A7318_01425, A7318_08155; 3-oxoacyl-[acyl-carrier-protein] synthase II: A7318_01440, A7318_20370.
3. 3-Ketoglutaryl-[acp] methyl ester => 3-Hydroxyglutaryl-[acp] methyl ester. 3-Ketoglutaryl-[acp] methyl ester + NADPH + H+ <=> 3-Hydroxyglutaryl-[acp] methyl ester + NADP+ (R10116, EC 1.1.1.100). Catalysed by 3-oxoacyl-[acyl-carrier protein] reductase: A7318_01435, A7318_01795, A7318_04705, A7318_04710, A7318_08940, A7318_14575, A7318_19915, fabG (A7318_20380).
4. 3-Hydroxyglutaryl-[acp] methyl ester => Enoylglutaryl-[acp] methyl ester. 3-Hydroxyglutaryl-[acp] methyl ester <=> Enoylglutaryl-[acp] methyl ester + H2O (R10117, EC 4.2.1.59). Catalysed by 3-hydroxyacyl-[acyl-carrier-protein] dehydratase: A7318_05630.
5. Enoylglutaryl-[acp] methyl ester => Glutaryl-[acp] methyl ester. Reaction R10118. No gene is listed for this step.
6. Glutaryl-[acp] methyl ester => 3-Ketopimeloyl-[acp] methyl ester. Glutaryl-[acp] methyl ester + Malonyl-[acyl-carrier protein] <=> 3-Ketopimeloyl-[acp] methyl ester + CO2 + Acyl-carrier protein (R10119, EC 2.3.1.179, 2.3.1.41). Catalysed by 3-oxoacyl-[acyl-carrier-protein] synthase I: A7318_01425, A7318_08155; 3-oxoacyl-[acyl-carrier-protein] synthase II: A7318_01440, A7318_20370.
7. 3-Ketopimeloyl-[acp] methyl ester => 3-Hydroxypimeloyl-[acp] methyl ester. 3-Ketopimeloyl-[acp] methyl ester + NADPH + H+ <=> 3-Hydroxypimeloyl-[acp] methyl ester + NADP+ (R10120, EC 1.1.1.100). Catalysed by 3-oxoacyl-[acyl-carrier protein] reductase: A7318_01435, A7318_01795, A7318_04705, A7318_04710, A7318_08940, A7318_14575, A7318_19915, fabG.
8. 3-Hydroxypimeloyl-[acp] methyl ester => Enoylpimeloyl-[acp] methyl ester. 3-Hydroxypimeloyl-[acp] methyl ester <=> Enoylpimeloyl-[acp] methyl ester + H2O (R10121, EC 4.2.1.59). Catalysed by 3-hydroxyacyl-[acyl-carrier-protein] dehydratase: A7318_05630.
9. Enoylpimeloyl-[acp] methyl ester => Pimeloyl-[acyl-carrier protein] methyl ester. Reaction R10122. No gene is listed for this step.
10. Pimeloyl-[acyl-carrier protein] methyl ester => Pimeloyl-[acyl-carrier protein]. Pimeloyl-[acyl-carrier protein] methyl ester + H2O <=> Pimeloyl-[acyl-carrier protein] + Methanol (R09725, EC 3.1.1.85). Catalysed by pimeloyl-[acyl-carrier protein] methyl ester esterase: A7318_24820.

## Reaction sequence 19 (genes listed for only part of it)
1. Sulfur-carrier protein => Adenylyl-[sulfur-carrier protein]. Reaction R07459. No gene is listed for this step.
2. Adenylyl-[sulfur-carrier protein] => Thiocarboxy-[sulfur-carrier protein]. [Enzyme]-S-sulfanylcysteine + Adenylyl-[sulfur-carrier protein] + Reduced acceptor <=> AMP + Thiocarboxy-[sulfur-carrier protein] + [Enzyme]-cysteine + Acceptor (R07461, EC 2.8.1.4). Catalysed by tRNA uracil 4-sulfurtransferase: A7318_01025.
3. New starting compound: Glycine => Iminoglycine. Glycine + Oxygen <=> Iminoglycine + Hydrogen peroxide (R07463, EC 1.4.3.19). Catalysed by glycine oxidase: A7318_03240.
4. 1-Deoxy-D-xylulose 5-phosphate + Iminoglycine + Thiocarboxy-[sulfur-carrier protein] => 2-[(2R,5Z)-2-Carboxy-4-methylthiazol-5(2H)-ylidene]ethyl phosphate. 1-Deoxy-D-xylulose 5-phosphate + Iminoglycine + Thiocarboxy-[sulfur-carrier protein] <=> 2-[(2R,5Z)-2-Carboxy-4-methylthiazol-5(2H)-ylidene]ethyl phosphate + Sulfur-carrier protein + 2 H2O (R10247, EC 2.8.1.10). Catalysed by thiazole synthase: A7318_25570.
5. 2-[(2R,5Z)-2-Carboxy-4-methylthiazol-5(2H)-ylidene]ethyl phosphate => 2-(2-Carboxy-4-methylthiazol-5-yl)ethyl phosphate. Reaction R09977. No gene is listed for this step.
6. New starting compound: Aminoimidazole ribotide => 4-Amino-2-methyl-5-(phosphooxymethyl)pyrimidine. Aminoimidazole ribotide + S-Adenosyl-L-methionine <=> 4-Amino-2-methyl-5-(phosphooxymethyl)pyrimidine + 5'-Deoxyadenosine + L-Methionine + Formate + CO (R03472, EC 4.1.99.17). Catalysed by phosphomethylpyrimidine synthase: A7318_02580.
7. 4-Amino-2-methyl-5-(phosphooxymethyl)pyrimidine => 4-Amino-5-hydroxymethyl-2-methylpyrimidine diphosphate. ATP + 4-Amino-2-methyl-5-(phosphooxymethyl)pyrimidine <=> ADP + 4-Amino-5-hydroxymethyl-2-methylpyrimidine diphosphate (R04509, EC 2.7.4.7). Catalysed by hydroxymethylpyrimidine/phosphomethylpyrimidine kinase: A7318_24290.
8. 4-Amino-5-hydroxymethyl-2-methylpyrimidine diphosphate + 2-(2-Carboxy-4-methylthiazol-5-yl)ethyl phosphate => Thiamin monophosphate. 4-Amino-5-hydroxymethyl-2-methylpyrimidine diphosphate + 2-(2-Carboxy-4-methylthiazol-5-yl)ethyl phosphate <=> Thiamin monophosphate + Diphosphate + CO2 (R10712, EC 2.5.1.3). Catalysed by thiamine-phosphate pyrophosphorylase: A7318_24285.
9. Thiamin monophosphate => Thiamin diphosphate. ATP + Thiamin monophosphate <=> ADP + Thiamin diphosphate (R00617, EC 2.7.4.16). Catalysed by thiamine-monophosphate kinase: A7318_23940.

## Reaction sequence 20
1. L-Glutamine => Carbamoyl phosphate. 2 ATP + L-Glutamine + HCO3- + H2O <=> 2 ADP + Orthophosphate + L-Glutamate + Carbamoyl phosphate (R00575, EC 6.3.5.5). Catalysed by carbamoyl-phosphate synthase large subunit: A7318_23080; carbamoyl-phosphate synthase small subunit: A7318_23085.
2. Carbamoyl phosphate => N-Carbamoyl-L-aspartate. Carbamoyl phosphate + L-Aspartate <=> Orthophosphate + N-Carbamoyl-L-aspartate (R01397, EC 2.1.3.2). Catalysed by aspartate carbamoyltransferase catalytic subunit: A7318_25495.
3. N-Carbamoyl-L-aspartate => (S)-Dihydroorotate. (S)-Dihydroorotate + H2O <=> N-Carbamoyl-L-aspartate (R01993, EC 3.5.2.3). Catalysed by dihydroorotase: A7318_05035, A7318_25500, A7318_27160.
4. (S)-Dihydroorotate => Orotate. (S)-Dihydroorotate + Quinone <=> Orotate + Hydroquinone (R01868, EC 1.3.5.2). Catalysed by dihydroorotate dehydrogenase: A7318_19720.
5. Orotate + 5-Phospho-alpha-D-ribose 1-diphosphate => Orotidine 5'-phosphate. Orotidine 5'-phosphate + Diphosphate <=> Orotate + 5-Phospho-alpha-D-ribose 1-diphosphate (R01870, EC 2.4.2.10). Catalysed by orotate phosphoribosyltransferase: A7318_26630.
6. Orotidine 5'-phosphate => UMP. Orotidine 5'-phosphate <=> UMP + CO2 (R00965, EC 4.1.1.23). Catalysed by orotidine-5'-phosphate decarboxylase: A7318_08235.

## Reaction sequence 21 (genes listed for only part of it)
1. L-Tryptophan => L-Formylkynurenine. L-Tryptophan + Oxygen <=> L-Formylkynurenine (R00678, EC 1.13.11.11). Catalysed by tryptophan 2,3-dioxygenase: A7318_21340.
2. L-Formylkynurenine => L-Kynurenine. L-Formylkynurenine + H2O <=> Formate + L-Kynurenine (R01959, EC 3.5.1.9). Catalysed by arylformamidase: A7318_21335.
3. L-Kynurenine => 3-Hydroxy-L-kynurenine. Reaction R01960. No gene is listed for this step.
4. 3-Hydroxy-L-kynurenine => 3-Hydroxyanthranilate. 3-Hydroxy-L-kynurenine + H2O <=> 3-Hydroxyanthranilate + L-Alanine (R02668, EC 3.7.1.3). Catalysed by kynureninase: A7318_21395.
5. 3-Hydroxyanthranilate => 2-Amino-3-carboxymuconate semialdehyde. Reaction R02665. No gene is listed for this step.
6. 2-Amino-3-carboxymuconate semialdehyde => Quinolinate. Quinolinate + H2O <=> 2-Amino-3-carboxymuconate semialdehyde (R04293). Non-enzymatic.
7. Quinolinate => Nicotinate D-ribonucleotide. Reaction R03348 (A7318_03360), as in step 3 of reaction sequence 9.
8. Nicotinate D-ribonucleotide => Deamino-NAD+. Reaction R03005 (A7318_24150), as in step 4 of reaction sequence 9.
9. Deamino-NAD+ => NAD+. Reaction R00189 (A7318_02310), as in step 5 of reaction sequence 9.

## Reaction sequence 22 (genes listed for only part of it)
1. L-Valine <=> 3-Methyl-2-oxobutanoic acid. L-Valine + 2-Oxoglutarate <=> 3-Methyl-2-oxobutanoic acid + L-Glutamate (R01214, EC 2.6.1.42). Catalysed by branched-chain amino acid aminotransferase: A7318_16950.
2. 3-Methyl-2-oxobutanoic acid => 2-Dehydropantoate. 5,10-Methylenetetrahydrofolate + 3-Methyl-2-oxobutanoic acid + H2O <=> Tetrahydrofolate + 2-Dehydropantoate (R01226, EC 2.1.2.11). Catalysed by 3-methyl-2-oxobutanoate hydroxymethyltransferase: A7318_18135, A7318_22955.
3. 2-Dehydropantoate => (R)-Pantoate. (R)-Pantoate + NADP+ <=> 2-Dehydropantoate + NADPH + H+ (R02472, EC 1.1.1.169). Catalysed by 2-dehydropantoate 2-reductase: A7318_07560, A7318_22620.
4. New starting compound: L-Aspartate => beta-Alanine. Reaction R00489. No gene is listed for this step.
5. (R)-Pantoate + beta-Alanine => Pantothenate. ATP + (R)-Pantoate + beta-Alanine <=> AMP + Diphosphate + Pantothenate (R02473, EC 6.3.2.1). Catalysed by pantoate--beta-alanine ligase: A7318_22960.

## Reaction sequence 23 (genes listed for only part of it)
1. Tetrahydrofolate => 5,10-Methylenetetrahydrofolate. 5,10-Methylenetetrahydrofolate + Glycine + H2O <=> Tetrahydrofolate + L-Serine (R00945, EC 2.1.2.1). Catalysed by glycine hydroxymethyltransferase: glyA (A7318_23305), glyA (A7318_24985).
2. 5,10-Methylenetetrahydrofolate <=> 5,10-Methenyltetrahydrofolate. 5,10-Methylenetetrahydrofolate + NADP+ <=> 5,10-Methenyltetrahydrofolate + NADPH (R01220, EC 1.5.1.5). Catalysed by methylenetetrahydrofolate dehydrogenase (NADP+) / methenyltetrahydrofolate cyclohydrolase: A7318_16580.
3. 5,10-Methenyltetrahydrofolate <=> 10-Formyltetrahydrofolate. 5,10-Methenyltetrahydrofolate + H2O <=> 10-Formyltetrahydrofolate + H+ (R01655, EC 3.5.4.9). Catalysed by methylenetetrahydrofolate dehydrogenase (NADP+) / methenyltetrahydrofolate cyclohydrolase: A7318_16580.
4. 10-Formyltetrahydrofolate => Tetrahydrofolate. Reaction R00943. No gene is listed for this step.

## Further reactions
  1,4-Dihydroxy-2-naphthoyl-CoA => 1,4-Dihydroxy-2-naphthoate. 1,4-Dihydroxy-2-naphthoyl-CoA + H2O <=> 1,4-Dihydroxy-2-naphthoate + CoA (R07262, EC 3.1.2.28). Catalysed by 1,4-dihydroxy-2-naphthoyl-CoA hydrolase: A7318_08200.
  Demethylmenaquinol => Menaquinol. Demethylmenaquinol + S-Adenosyl-L-methionine <=> Menaquinol + S-Adenosyl-L-homocysteine (R09736, EC 2.1.1.163). Catalysed by demethylmenaquinone methyltransferase / 2-methoxy-6-polyprenyl-1,4-benzoquinol methylase: A7318_01635.
  Coproporphyrin III => Fe-coproporphyrin III. Fe-coproporphyrin III + 2 H+ <=> Coproporphyrin III + Fe2+ (R11329, EC 4.99.1.9). Catalysed by protoporphyrin/coproporphyrin ferrochelatase: A7318_02745.
  D-Glucose 1-phosphate => UDP-glucose. UTP + D-Glucose 1-phosphate <=> Diphosphate + UDP-glucose (R00289, EC 2.7.7.9). Catalysed by UTP--glucose-1-phosphate uridylyltransferase: A7318_13105.
  UDP-glucose => UDP-glucuronate. UDP-glucose + H2O + 2 NAD+ <=> UDP-glucuronate + 2 NADH + 2 H+ (R00286, EC 1.1.1.22). Catalysed by UDPglucose 6-dehydrogenase: A7318_13350.
  8-Amino-7-(carboxyamino)nonanoate => Dethiobiotin. 8-Amino-7-(carboxyamino)nonanoate + ATP <=> Dethiobiotin + ADP + Orthophosphate (R12934, EC 6.3.3.3). Catalysed by dethiobiotin synthetase: A7318_24810.
  Chorismate => 4-Amino-4-deoxychorismate. Chorismate + L-Glutamine <=> 4-Amino-4-deoxychorismate + L-Glutamate (R01716, EC 2.6.1.85). Catalysed by para-aminobenzoate synthetase component I: A7318_19885.
  4-Amino-4-deoxychorismate => 4-Aminobenzoate. 4-Amino-4-deoxychorismate <=> 4-Aminobenzoate + Pyruvate (R05553, EC 4.1.3.38). Catalysed by 4-amino-4-deoxychorismate lyase: A7318_20365.
  Phylloquinone => Phylloquinol. Phylloquinone + NADH + H+ <=> Phylloquinol + NAD+ (R03816, EC 1.6.5.2). Catalysed by NAD(P)H dehydrogenase (quinone): A7318_09790, A7318_10670, A7318_23990; NAD(P)H dehydrogenase (quinone): A7318_15650.
  Heme => Heme O. Heme + H2O + trans,trans-Farnesyl diphosphate <=> Heme O + Diphosphate (R07411, EC 2.5.1.141). Catalysed by heme o synthase: A7318_21675, A7318_27720.
  Heme O => Heme A. Heme O + H2O + 2 Acceptor <=> Heme A + 2 Reduced acceptor (R07412, EC 1.17.99.9). Catalysed by heme a synthase: A7318_27715.
  GTP => 7,8-Dihydroneopterin 3'-triphosphate. GTP + H2O <=> 7,8-Dihydroneopterin 3'-triphosphate + Formate (R00424, EC 3.5.4.16). Catalysed by GTP cyclohydrolase IA: A7318_10345, A7318_18480, A7318_21550; GTP cyclohydrolase IB: A7318_27130.
  7,8-Dihydroneopterin 3'-triphosphate => 6-Pyruvoyltetrahydropterin. 7,8-Dihydroneopterin 3'-triphosphate <=> 6-Pyruvoyltetrahydropterin + Triphosphate (R04286, EC 4.2.3.12). Catalysed by 6-pyruvoyltetrahydropterin/6-carboxytetrahydropterin synthase: A7318_09045.
  4-Methyl-5-(2-phosphooxyethyl)thiazole + 4-Amino-5-hydroxymethyl-2-methylpyrimidine diphosphate => Thiamin monophosphate. 4-Amino-5-hydroxymethyl-2-methylpyrimidine diphosphate + 4-Methyl-5-(2-phosphooxyethyl)thiazole <=> Diphosphate + Thiamin monophosphate (R03223, EC 2.5.1.3). Catalysed by thiamine-phosphate pyrophosphorylase: A7318_24285.
  Menaquinone => Menaquinol. Menaquinone + H+ + NADH <=> Menaquinol + NAD+ (R02964, EC 1.6.5.2). Catalysed by NAD(P)H dehydrogenase (quinone): A7318_09790, A7318_10670, A7318_23990; NAD(P)H dehydrogenase (quinone): A7318_15650.
  NAD+ => NADP+. ATP + NAD+ <=> ADP + NADP+ (R00104, EC 2.7.1.23). Catalysed by NAD+ kinase: ppnK (A7318_11140).
  Dihydrofolate <=> Folate. Dihydrofolate + NAD+ <=> Folate + NADH + H+ (R02235, EC 1.5.1.3). Catalysed by dihydrofolate reductase: A7318_25700.
  Folate => Tetrahydrofolate. Tetrahydrofolate + 2 NAD+ <=> Folate + 2 NADH + 2 H+ (R00937, EC 1.5.1.3). Catalysed by dihydrofolate reductase: A7318_25700.
  Tetrahydrofolate <=> THF-L-glutamate. ATP + Tetrahydrofolate + L-Glutamate <=> ADP + Orthophosphate + THF-L-glutamate (R00942, EC 6.3.2.17). Catalysed by dihydrofolate synthase / folylpolyglutamate synthase: A7318_17725.
  Folate => Tetrahydrofolate. Tetrahydrofolate + 2 NADP+ <=> Folate + 2 NADPH + 2 H+ (R00940, EC 1.5.1.3). Catalysed by dihydrofolate reductase: A7318_25700.
  Dihydrofolate <=> Folate. Dihydrofolate + NADP+ <=> Folate + NADPH + H+ (R02236, EC 1.5.1.3). Catalysed by dihydrofolate reductase: A7318_25700.
  4-Amino-5-hydroxymethyl-2-methylpyrimidine => 4-Amino-2-methyl-5-(phosphooxymethyl)pyrimidine. ATP + 4-Amino-5-hydroxymethyl-2-methylpyrimidine <=> ADP + 4-Amino-2-methyl-5-(phosphooxymethyl)pyrimidine (R03471, EC 2.7.1.49). Catalysed by hydroxymethylpyrimidine/phosphomethylpyrimidine kinase: A7318_24290.
  Enzyme N6-(dihydrolipoyl)lysine <=> Enzyme N6-(lipoyl)lysine. Enzyme N6-(dihydrolipoyl)lysine + NAD+ <=> Enzyme N6-(lipoyl)lysine + NADH + H+ (R07618, EC 1.8.1.4). Catalysed by dihydrolipoyl dehydrogenase: A7318_08085, A7318_16955.
  Pyridoxal <=> Pyridoxal phosphate. ATP + Pyridoxal <=> ADP + Pyridoxal phosphate (R00174, EC 2.7.1.35). Catalysed by pyridoxine kinase: A7318_27090.
  L-Methionine => S-Adenosyl-L-methionine. Orthophosphate + Diphosphate + S-Adenosyl-L-methionine <=> ATP + L-Methionine + H2O (R00177, EC 2.5.1.6). Catalysed by S-adenosylmethionine synthetase: A7318_25240.
  Nicotinamide => Nicotinate. Nicotinamide + H2O <=> Nicotinate + Ammonia (R01268, EC 3.5.1.19). Catalysed by nicotinamidase/pyrazinamidase: A7318_10305.
  Nicotinate => Nicotinate D-ribonucleotide. Nicotinate D-ribonucleotide + Diphosphate + ADP + Orthophosphate <=> Nicotinate + 5-Phospho-alpha-D-ribose 1-diphosphate + ATP + H2O + H+ (R01724, EC 6.3.4.21). Catalysed by nicotinate phosphoribosyltransferase: A7318_02305.
  Cob(I)alamin => Cobamide coenzyme. ATP + Cob(I)alamin <=> Triphosphate + Cobamide coenzyme (R01492, EC 2.5.1.17). Catalysed by cob(I)alamin adenosyltransferase: A7318_22610; cob(I)alamin adenosyltransferase: A7318_19175.
  Pyridoxine <=> Pyridoxine phosphate. ATP + Pyridoxine <=> ADP + Pyridoxine phosphate (R01909, EC 2.7.1.35). Catalysed by pyridoxine kinase: A7318_27090.
  3-(4-Hydroxyphenyl)pyruvate => Homogentisate. 3-(4-Hydroxyphenyl)pyruvate + Oxygen <=> Homogentisate + CO2 (R02521, EC 1.13.11.27). Catalysed by 4-hydroxyphenylpyruvate dioxygenase: A7318_13165.
  L-Cysteine => [Enzyme]-S-sulfanylcysteine. [Enzyme]-cysteine + L-Cysteine <=> [Enzyme]-S-sulfanylcysteine + L-Alanine (R07460, EC 2.8.1.7). Catalysed by cysteine desulfurase: A7318_08670, A7318_21970.
  Reduced FMN => Dimethylbenzimidazole. Reduced FMN + Oxygen <=> Dimethylbenzimidazole + D-Erythrose 4-phosphate + H2O (R09083, EC 1.13.11.79). Catalysed by 5,6-dimethylbenzimidazole synthase: A7318_19165.
  7,8-Dihydrobiopterin => Tetrahydrobiopterin. Tetrahydrobiopterin + NADP+ <=> 7,8-Dihydrobiopterin + NADPH + H+ (R11765, EC 1.5.1.3). Catalysed by dihydrofolate reductase: A7318_25700.
  THF-polyglutamate <=> THF-polyglutamate. ATP + THF-polyglutamate(n) + L-Glutamate <=> ADP + Orthophosphate + THF-polyglutamate(n+1) (R04241, EC 6.3.2.17). Catalysed by dihydrofolate synthase / folylpolyglutamate synthase: A7318_17725.

The pathway described above: Biosynthesis of cofactors - Pseudomonas lurida
KEGG pathway pfx01240

## Modules complete in this genome
  Riboflavin biosynthesis, plants and bacteria, GTP => riboflavin/FMN/FAD (M00125)
  Tetrahydrofolate biosynthesis, GTP => THF (M00126)
  Adenine ribonucleotide biosynthesis, IMP => ADP,ATP (M00049)
  Pyrimidine ribonucleotide biosynthesis, UMP => UDP/UTP,CDP/CTP (M00052)
  NAD biosynthesis, aspartate => quinolinate => NAD (M00115)
  Ubiquinone biosynthesis, prokaryotes, chorismate (+ polyprenyl-PP) => ubiquinol (M00117)
  Glutathione biosynthesis, glutamate => glutathione (M00118)
  Coenzyme A biosynthesis, pantothenate => CoA (M00120)
  Heme biosynthesis, plants and bacteria, glutamate => heme (M00121)
  Cobalamin biosynthesis, cobyrinate a,c-diamide => cobalamin (M00122)
  Biotin biosynthesis, pimeloyl-ACP/CoA => biotin (M00123)
  Pyridoxal phosphate biosynthesis, erythrose-4P => pyridoxal-P (M00124)
  Siroheme biosynthesis, glutamyl-tRNA => siroheme (M00846)
  Lipoic acid biosynthesis, plants and bacteria, octanoyl-ACP => dihydrolipoyl-E2/H (M00881)
  Molybdenum cofactor biosynthesis, GTP => molybdenum cofactor (M00880)
